One subsystem of KBase model GCF_000213805.1, a genome-scale metabolic model of Pseudomonas fulva 12-X: 7 reactions and 7 genes.
The model file names no subsystems; reactions are grouped by the subsystem or pathway that their identifiers have in BiGG, VMH, KEGG or MetaCyc, so a group may be only a fragment of its pathway.

- NADP + UDP-MurNAc <=> NADPH + H+ + UDP-N-acetylglucosamine enolpyruvate in the cytosol. UDP-N-acetylmuramate:NADP+ oxidoreductase (EC 1.1.1.158, 1.3.1.98), encoded by PSEFU_RS14370.
- UDP-N-acetylglucosamine + Phosphoenolpyruvate <=> Phosphate + UDP-N-acetylglucosamine enolpyruvate in the cytosol. Phosphoenolpyruvate:UDP-N-acetyl-D-glucosamine 1-carboxyvinyl-transferase (EC 2.5.1.7), encoded by PSEFU_RS18335.
- Acetyl-CoA + D-Glucosamine1-phosphate => CoA + H+ + N-Acetyl-D-glucosamine1-phosphate in the cytosol. Acetyl-CoA:D-glucosamine-1-phosphate N-acetyltransferase (EC 2.3.1.157), encoded by PSEFU_RS22395.
- UTP + N-Acetyl-D-glucosamine1-phosphate <=> PPi + UDP-N-acetylglucosamine in the cytosol. UTP:N-acetyl-alpha-D-glucosamine-1-phosphate uridylyltransferase (EC 2.7.7.23), encoded by PSEFU_RS22395.
- UDP-N-acetylglucosamine <=> UDP-N-acetyl-D-galactosamine in the cytosol. UDP-N-acetyl-D-glucosamine 4-epimerase (EC 5.1.3.2, 5.1.3.7), encoded by PSEFU_RS03395 and PSEFU_RS04980.
- N-Acetyl-D-glucosamine <=> N-Acetyl-D-mannosamine in the cytosol. N-acetyl-D-glucosamine 2-epimerase (EC 2.7.1.59, 5.1.3.8), encoded by PSEFU_RS10300.
- D-Glucosamine1-phosphate <=> D-Glucosamine phosphate in the cytosol. D-Glucosamine 1-phosphate 1,6-phosphomutase (EC 5.4.2.10), encoded by PSEFU_RS17970.

Subsystem: Amino sugar and nucleotide sugar metabolism